One subsystem of KBase model GCF_000953475.1, a genome-scale metabolic model of Methylacidiphilum fumariolicum SolV: 7 reactions and 10 genes.
The model file names no subsystems; reactions are grouped by the subsystem or pathway that their identifiers have in BiGG, VMH, KEGG or MetaCyc, so a group may be only a fragment of its pathway.

- H2O [cytosol] + ATP [cytosol] + Cd2+ [cytosol] => ADP [cytosol] + Phosphate [cytosol] + H+ [cytosol] + Cd2+ [extracellular space]. Cadmium-translocating P-type ATPase (EC 3.6.3.3, 3.6.3.46, 3.A.3.-.-), encoded by MFUMSOLV_RS04495.
- H2O [cytosol] + ATP [cytosol] + Fe2+ [extracellular space] => ADP [cytosol] + Phosphate [cytosol] + H+ [cytosol] + Fe2+ [cytosol]. iron (II) transport via ABC system, encoded by MFUMSOLV_RS07175.
- H2O [cytosol] + ATP [cytosol] + Phosphate [extracellular space] <=> ADP [cytosol] + 2 Phosphate [cytosol] + H+ [cytosol]. phosphate-transporting ATPase (EC 3.6.3.27, 3.A.1.7.-, 7.3.2.1), encoded by MFUMSOLV_RS03555 and MFUMSOLV_RS03560 and MFUMSOLV_RS03570 and MFUMSOLV_RS03565.
- H2O [cytosol] + ATP [cytosol] + Zn2+ [extracellular space] => ADP [cytosol] + Phosphate [cytosol] + Zn2+ [cytosol] + H+ [cytosol]. zinc transport via ABC system (EC 3.A.1.15.-, 7.2.2.s), encoded by MFUMSOLV_RS08940.
- H2O [cytosol] + ATP [cytosol] + K+ [extracellular space] => ADP [cytosol] + Phosphate [cytosol] + H+ [cytosol] + K+ [cytosol]. K(+)-importing ATPase (EC 3.6.3.10, 3.6.3.12, 7.2.2.d), encoded by MFUMSOLV_RS01320 or MFUMSOLV_RS01315 or MFUMSOLV_RS01325.
- H2O [cytosol] + ATP [cytosol] + fe3 [extracellular space] => ADP [cytosol] + Phosphate [cytosol] + H+ [cytosol] + fe3 [cytosol]. ATP phosphohydrolase (ferric-ion-transporting) (EC 3.6.3.30, 7.2.2.e), no gene assigned.
- H2O [cytosol] + ATP [cytosol] + Hg2+ [cytosol] => ADP [cytosol] + Phosphate [cytosol] + H+ [cytosol] + Hg2+ [extracellular space]. Mercury (Hg+2) ABC transporter, encoded by MFUMSOLV_RS04495.

Genes: MFUMSOLV_RS04495, MFUMSOLV_RS07175, MFUMSOLV_RS03555, MFUMSOLV_RS03560, MFUMSOLV_RS03570, MFUMSOLV_RS03565, MFUMSOLV_RS08940, MFUMSOLV_RS01320, MFUMSOLV_RS01315, MFUMSOLV_RS01325

Subsystem: Inorganic Ion Transport and Metabolism